allOutput (diCenzo-GC/S_meliloti_pSymA_swapping): One carbon pool by folate
Organism: an organism or community that the file does not name
9 reactions and 13 genes.
The model file names no subsystems; reactions are grouped by the subsystem or pathway that their identifiers have in BiGG, VMH, KEGG or MetaCyc, so a group may be only a fragment of its pathway.

reaction | equation | compartment | EC | gene rule | PMID
rxn00910_c0: 5-methyltetrahydrofolate:NADP+ oxidoreductase | NADP + 5-Methyltetrahydrofolate ⇌ NADPH + 5-10-Methylenetetrahydrofolate + H+ | cytosol | 1.5.1.20 | Annotated_BL225C.CDS.9154 or Annotated_BL225C.CDS.8932 | -
rxn00907_c0: 5,10-methylenetetrahydrofolate:NADP+ oxidoreductase | NADP + 5-10-Methylenetetrahydrofolate ⇌ NADPH + 5-10-Methenyltetrahydrofolate | cytosol | 1.5.1.5 | (Annotated_BL225C.CDS.7445 or Annotated_BL225C.CDS.10323) and (Annotated_BL225C.CDS.7445 or Annotated_BL225C.CDS.10323) | -
rxn01211_c0: 5,10-Methenyltetrahydrofolate 5-hydrolase(decyclizing) | H2O + 5-10-Methenyltetrahydrofolate ⇌ H+ + 10-Formyltetrahydrofolate | cytosol | 3.5.4.9 | ((Annotated_BL225C.CDS.7445 or Annotated_BL225C.CDS.10323) and (Annotated_BL225C.CDS.7445 or Annotated_BL225C.CDS.10323)) or Annotated_BL225C.CDS.9346 | -
rxn06538: L-Methionyl-tRNA formyltransferase | L-Methionyl-tRNA + 10-Formyltetrahydrofolate → Tetrahydrofolate + N-Formylmethionyl-tRNA | cytosol | 2.1.2.9 | Annotated_BL225C.CDS.7201 | -
rxn00686_c0: 5,6,7,8-Tetrahydrofolate:NADP+ oxidoreductase | NADP + Tetrahydrofolate ⇌ NADPH + H+ + Dihydrofolate | cytosol | 1.5.1.3 | (Annotated_BL225C.CDS.11735 or Annotated_BL225C.CDS.8950 or Annotated_BL225C.CDS.2092 or Annotated_BL225C.CDS.9577) or Annotated_BL225C.CDS.7938 | -
rxn01602_c0: Dihydrofolate:NADP+ oxidoreductase | NADP + Dihydrofolate ⇌ NADPH + Folate + H+ | cytosol | 1.5.1.3 | (Annotated_BL225C.CDS.11735 or Annotated_BL225C.CDS.8950 or Annotated_BL225C.CDS.2092 or Annotated_BL225C.CDS.9577) or Annotated_BL225C.CDS.7938 | -
rxn00690_c0: Formate:tetrahydrofolate ligase (ADP-forming) | Tetrahydrofolate + ATP + Formate ⇌ Phosphate + ADP + 10-Formyltetrahydrofolate | cytosol | 6.3.4.3 | Annotated_BL225C.CDS.9346 | -
rxn04954_c0: 5-methyltetrahydrofolate:NAD+ oxidoreductase | NAD + 5-Methyltetrahydrofolate ⇌ NADH + 5-10-Methylenetetrahydrofolate + H+ | cytosol | 1.5.1.20 | Annotated_BL225C.CDS.9154 or Annotated_BL225C.CDS.8932 | -
rxn01653_c0: 5-Formyltetrahydrofolate cyclo-ligase (ADP-forming) | ATP + 5-Formyltetrahydrofolate → Phosphate + ADP + 5-10-Methenyltetrahydrofolate | cytosol | 6.3.3.2 | Annotated_BL225C.CDS.9722 or Annotated_BL225C.CDS.10317 | -

Genes: Annotated_BL225C.CDS.7201, Annotated_BL225C.CDS.11735, Annotated_BL225C.CDS.8950, Annotated_BL225C.CDS.2092, Annotated_BL225C.CDS.9577, Annotated_BL225C.CDS.7938, Annotated_BL225C.CDS.9346, Annotated_BL225C.CDS.7445, Annotated_BL225C.CDS.10323, Annotated_BL225C.CDS.9154, Annotated_BL225C.CDS.8932, Annotated_BL225C.CDS.9722, Annotated_BL225C.CDS.10317